Path2Models BMID000000140332: Retinol metabolism
Organism: Rhodopseudomonas palustris (strain BisB5)
3 reactions and 6 genes.
The model assigns no subsystems; reactions are grouped by the KEGG pathway of their KEGG reaction, so a group may be only a fragment of its pathway. Arrows are two-way because the pipeline did not curate directions.

1. retinol:NAD+ oxidoreductase, EC 1.1.1.1, 1.1.1.105
   H(+) + NADH(2-) + retinal <-> all-trans-retinol + NAD(+)  (intracellular)
   Genes: RPD_1250 or RPD_2034 or RPD_2086 or RPD_2972 or RPD_3495
   KEGG R02124

2. retinol: NADP+ oxidoreductase, EC 1.1.1.-, 1.1.1.105, 1.1.1.300
   H(+) + retinal + NADPH <-> all-trans-retinol + NADP(+)  (intracellular)
   Genes: RPD_1250 or RPD_2034 or RPD_2086 or RPD_2972 or RPD_3495
   KEGG R08379

3. retinyl-palmitate palmitohydrolase, EC 3.1.1.-, 3.1.1.1, 3.1.1.13, 3.1.1.21, 3.1.1.3, 3.1.1.64
   H2O + all-trans-retinyl palmitate <-> H(+) + palmitate + all-trans-retinol  (intracellular)
   Genes: MetaCyc_GHDC_341_MONOMER
   KEGG R02368